# Sulfur metabolism - Shewanella sp. WE21
KEGG pathway shew00920
Organism: Shewanella sp. WE21 (Prokaryotes > Bacteria > other Gammaproteobacteria > Shewanella)
Derived from the reference map by orthology, which does not show that the pathway is active here.
Class: Metabolism > Energy metabolism

Sulfur is an essential element for life and the metabolism of organic sulfur compounds plays an important role in the global sulfur cycle. Sulfur occurs in various oxidation states ranging from +6 in sulfate to -2 in sulfide (H2S). Sulfate reduction can occur in both an energy consuming assimilatory pathway and an energy producing dissimilatory pathway. The assimilatory pathway, which is found in a wide range of organisms, produces reduced sulfur compounds for the biosynthesis of S-containing amino acids and does not lead to direct excretion of sulfide. In the dissimilatory pathway, which is restricted to obligatory anaerobic bacterial and archaeal lineages, sulfate (or sulfur) is the terminal electron acceptor of the respiratory chain producing large quantities of inorganic sulfide. Both pathways start from the activation of sulfate by reaction with ATP to form adenylyl sulfate (APS). In the assimilatory pathway APS is converted to 3'-phosphoadenylyl sulfate (PAPS) and then reduced to sulfite, and sulfite is further reduced to sulfide by the assimilatory sulfite reductase. In the dissimilatory pathway APS is directly reduced to sulfite, and sulfite is further reduced to sulfide by the dissimilatory sulfite reductase. The capacity for oxidation of sulfur is quite widespread among bacteria and archaea, comprising phototrophs and chemolithoautotrophs. The SOX (sulfur-oxidation) system is a well-known sulfur oxidation pathway and is found in both photosynthetic and non-photosynthetic sulfur-oxidizing bacteria. Green sulfur bacteria and purple sulfur bacteria carry out anoxygenic photosynthesis with reduced sulfur compounds such as sulfide and elemental sulfur, as well as thiosulfate (in some species with the SOX system), as the electron donor for photoautotrophic growth. In some chemolithoautotrophic sulfur oxidizers (such as Thiobacillus denitrificans), it has been suggested that dissimilatory sulfur reduction enzymes operate in the reverse direction, forming a sulfur oxidation pathway from sulfite to APS and then to sulfate.

## Assimilatory sulfate reduction, sulfate => H2S (module M00176, complete in this genome)
1. Sulfate <=> Adenylyl sulfate. ATP + Sulfate <=> Diphosphate + Adenylyl sulfate (R00529, EC 2.7.7.4). Catalysed by sulfate adenylyltransferase subunit 1: CKQ84_12755; sulfate adenylyltransferase subunit 2: CKQ84_12750.
2. Adenylyl sulfate => 3'-Phosphoadenylyl sulfate. ATP + Adenylyl sulfate <=> ADP + 3'-Phosphoadenylyl sulfate (R00509, EC 2.7.1.25). Catalysed by adenylylsulfate kinase: cysC (CKQ84_12765).
3. 3'-Phosphoadenylyl sulfate => Sulfite. Thioredoxin + 3'-Phosphoadenylyl sulfate <=> Thioredoxin disulfide + Sulfite + Adenosine 3',5'-bisphosphate (R02021, EC 1.8.4.8). Catalysed by phosphoadenosine phosphosulfate reductase: CKQ84_12715.
4. Sulfite <=> Hydrogen sulfide. Hydrogen sulfide + 3 NADP+ + 3 H2O <=> Sulfite + 3 NADPH + 3 H+ (R00858, EC 1.8.1.2). Catalysed by sulfite reductase (NADPH) flavoprotein alpha-component: CKQ84_12705; sulfite reductase (NADPH) hemoprotein beta-component: CKQ84_12710.

## Cysteine biosynthesis, serine => cysteine (module M00021, complete in this genome)
1. L-Serine => O-Acetyl-L-serine. L-Serine + Acetyl-CoA <=> O-Acetyl-L-serine + CoA (R00586, EC 2.3.1.30). Catalysed by serine O-acetyltransferase: cysE (CKQ84_20830).
2. O-Acetyl-L-serine + Hydrogen sulfide => L-Cysteine. O-Acetyl-L-serine + Hydrogen sulfide <=> L-Cysteine + Acetate (R00897, EC 2.5.1.47). Catalysed by cysteine synthase: cysK (CKQ84_17000).

## Further reactions
* 3-(Methylthio)propanoyl-CoA => 3-(Methylthio)acryloyl-CoA. 3-(Methylthio)propanoyl-CoA + Acceptor <=> 3-(Methylthio)acryloyl-CoA + Reduced acceptor (R11130, EC 1.3.99.41). Catalysed by 3-(methylsulfanyl)propanoyl-CoA dehydrogenase: CKQ84_20270, CKQ84_22725.
* Thiosulfate => Tetrathionate. 2 Thiosulfate + 2 Ferricytochrome c <=> Tetrathionate + 2 Ferrocytochrome c (R00029, EC 1.8.2.2). Catalysed by thiosulfate dehydrogenase: CKQ84_11150.
* 3'-Phosphoadenylyl sulfate => Adenylyl sulfate. 3'-Phosphoadenylyl sulfate + H2O <=> Adenylyl sulfate + Orthophosphate (R00508, EC 3.1.3.7). Catalysed by 3'(2'), 5'-bisphosphate nucleotidase: cysQ (CKQ84_00390), cysQ (CKQ84_09090).
* Sulfite => Sulfate. Sulfite + H2O + 2 Ferricytochrome c <=> Sulfate + 2 Ferrocytochrome c + 2 H+ (R00528, EC 1.8.2.1). Catalysed by sulfite dehydrogenase (cytochrome) subunit A: CKQ84_18615.
* O-Succinyl-L-homoserine + Hydrogen sulfide => Succinate + L-Homocysteine. O-Succinyl-L-homoserine + Hydrogen sulfide <=> L-Homocysteine + Succinate (R01288, EC 2.5.1.48). Catalysed by cystathionine gamma-synthase: metB (CKQ84_11110).
* Thiosulfate => Sulfite. Thiosulfate + Cyanide ion <=> Sulfite + Thiocyanate (R01931, EC 2.8.1.1). Catalysed by thiosulfate/3-mercaptopyruvate sulfurtransferase: CKQ84_01985; thiosulfate sulfurtransferase: CKQ84_07430; thiosulfate sulfurtransferase: CKQ84_09980, CKQ84_16415.
* Thiosulfate <=> Hydrogen sulfide + Sulfite. Thiosulfate + Menaquinol <=> Sulfite + Hydrogen sulfide + Menaquinone (R10149, EC 1.8.5.5). Catalysed by thiosulfate reductase / polysulfide reductase chain A: CKQ84_11085.
* Tetrathionate => Thiosulfate. Tetrathionate + 2 e- <=> 2 Thiosulfate (R10150). Catalysed by tetrathionate reductase subunit A: CKQ84_04375; tetrathionate reductase subunit B: CKQ84_04365; tetrathionate reductase subunit C: CKQ84_04370.
* Acrylic acid <=> Propanoate (R13556, EC 1.3.-.-). Catalysed by acrylate reductase flavoprotein subunit: CKQ84_21600; acrylate reductase cytochrome subunit: CKQ84_21605.
* L-Homoserine => O-Succinyl-L-homoserine. Succinyl-CoA + L-Homoserine <=> CoA + O-Succinyl-L-homoserine (R01777, EC 2.3.1.46). Catalysed by homoserine O-succinyltransferase/O-acetyltransferase: CKQ84_00290.

## Other genes on the map
* CKQ84_02465: sulfate ABC transporter substrate-binding protein [K02048]
* CKQ84_06980: sulfate transporter subunit [K23163]
* CKQ84_02470: molybdate ABC transporter permease subunit [K02046]
* cysT (CKQ84_06985): sulfate ABC transporter permease subunit CysT [K02046]
* cysW (CKQ84_02475): sulfate ABC transporter permease subunit CysW [K02047]
* cysW (CKQ84_06990): sulfate ABC transporter permease subunit CysW [K02047]
* CKQ84_02480: sulfate ABC transporter ATP-binding protein [K02045; EC 7.3.2.3]
* CKQ84_06995: sulfate ABC transporter ATP-binding protein [K02045; EC 7.3.2.3]

## Modules complete in this genome
* Cysteine biosynthesis, serine => cysteine (M00021)
* Assimilatory sulfate reduction, sulfate => H2S (M00176)
